Nucleotide sugar metabolism in Campylobacter coli 59 2
Subsystem of AGORA2 Campylobacter coli 59 2, a genome-scale metabolic model of Campylobacter coli 59 2, version 2.01. It holds 6 reactions and 8 genes.

1. GTP:alpha-D-glucose-1-phosphate guanylyltransferase (AGPGT)
   D-Glucose 1-phosphate + GTP + proton -> GDP-glucose + Diphosphate  (cytosol)
   Genes: WP_002780354.1 or CCO6_RS05690

2. CDP-3,6-dideoxy-D-glucose 2-epimerase (DDOGE)
   CDP-3,6-dideoxy-D-glucose <-> CDP-3,6-dideoxy-D-mannose  (cytosol)
   Genes: WP_002782239.1 or CCO6_RS00960 or WP_002818828.1 or CCO6_RS03705

3. ADP:glucose-1-phosphate adenylyltransferase (G1PAT)
   ADP + D-Glucose 1-phosphate + proton <-> ADP alpha-D-glucoside(2-) + hydrogenphosphate  (cytosol)
   Genes: FOC43_RS08125 [WP_002781410.1]

4. Glucose-1-Phosphate Thymidylyltransferase (G1PTT), EC 2.7.7.24
   dTTP + D-Glucose 1-phosphate + proton -> dTDP-glucose(2-) + Diphosphate  (cytosol)

5. DTDPglucose 4, 6-Dehydratase (TDPGDH), EC 4.2.1.46
   dTDP-glucose(2-) -> dTDP-4-dehydro-6-deoxy-alpha-D-glucose(2-) + Water  (cytosol)

6. UDP-4-amino-4-deoxy-L-arabinose--oxoglutarate aminotransferase (OGLUAT)
   L-glutamate + UDP-4-ketopentose <-> 2-Oxoglutarate + UDP-4-amino-4-deoxy-L-arabinose  (cytosol)
   Genes: WP_002818750.1